One subsystem of 148942.549 (emmamglass/PATHGENN), a genome-scale metabolic model of Streptococcus equi subsp. equi: 6 reactions and 4 genes.
The model file names no subsystems; reactions are grouped by the subsystem or pathway that their identifiers have in BiGG, VMH, KEGG or MetaCyc, so a group may be only a fragment of its pathway.
Identifiers like rhj:HZY79_12550 are KEGG genes, often of other species, which seem to stand in for this genome's matching genes.

reaction | equation | compartment | EC | gene rule | PMID
NAD-dependent threonine 4-phosphate dehydrogenase | 4-(Phosphonooxy)-threonine + NAD <-> 2-Amino-3-oxo-4-phosphonooxybutyrate + NADH + H+ | cytosol | 1.1.1.262 | rhj:HZY79_12550 | -
rxn05116 | H+ + 2-Amino-3-oxo-4-phosphonooxybutyrate -> 3-Amino-2-oxopropyl phosphate + CO2 | cytosol | - | rhj:HZY79_12550 | -
O-Phospho-4-hydroxy-L-threonine phospho-lyase (adding water) | H2O + 4-(Phosphonooxy)-threonine -> 4-Hydroxy-L-threonine + Phosphate | cytosol | 4.2.3.1 | seq:SZO_00470 | -
Rxnbwi-11.D | Pyridoxal + ATP <-> Pyridoxal phosphate + ADP + H+ | cytosol | 2.7.1.35 | sez:Sez_1728 or seu:SEQ_1083 | -
2.7.1.35 (Plastidal) | Pyridoxol + ATP <-> Pyridoxine phosphate + ADP + H+ | cytosol | 2.7.1.-, 2.7.1.35 | sez:Sez_1728 or seu:SEQ_1083 | -
2.7.1.35 (Plastidal) | PM + ATP <-> Pyridoxamine phosphate + ADP + H+ | cytosol | 2.7.1.35 | sez:Sez_1728 or seu:SEQ_1083 | -

Genes: rhj:HZY79_12550, seq:SZO_00470, sez:Sez_1728, seu:SEQ_1083

Subsystem: Vitamin B6 metabolism